Reactions with no subsystem in Latilactobacillus curvatus (part 1 of 2)
Subsystem of Latilactobacillus_curvatus_ELA204098__testmultiplegenomes.RAST.fbamodel (TheMEMOLab/SalmonMicrobialGenomeAtlas_SMGA), a genome-scale metabolic model of Latilactobacillus curvatus. It holds 198 reactions and 173 genes.

reaction | equation | compartment | EC | gene rule | PMID
rxn08976_c0: quinone reductase | NADH + H+ + 2-Demethylmenaquinone 8 => NAD + 2-Demethylmenaquinol 8 | cytosol_0 | 1.6.5.2, 1.6.5.3 | Latilactobacillus_curvatus_ELA204098__testmultiplegenomes.RAST.CDS.996 or Latilactobacillus_curvatus_ELA204098__testmultiplegenomes.RAST.CDS.1940 | -
rxn08792_c0: lactate oxidation | L-Lactate + Ubiquinone-8 => Pyruvate + Ubiquinol-8 | cytosol_0 | 1.1.2.3 | Latilactobacillus_curvatus_ELA204098__testmultiplegenomes.RAST.CDS.1436 | -
rxn00460_c0: UTP pyruvate 2 O phosphotransferase | Pyruvate + UTP => UDP + Phosphoenolpyruvate + H+ | cytosol_0 | 2.7.1.40 | Latilactobacillus_curvatus_ELA204098__testmultiplegenomes.RAST.CDS.40 | -
rxn00411_c0: CTP pyruvate 2 O phosphotransferase | Pyruvate + CTP => Phosphoenolpyruvate + H+ + CDP | cytosol_0 | 2.7.1.40 | Latilactobacillus_curvatus_ELA204098__testmultiplegenomes.RAST.CDS.40 | -
rxn01151_c0: 3 deoxy D manno octulosonate D arabinose lyase pyruvate forming | Pyruvate + D-Arabinose => KDO | cytosol_0 | 4.1.2.23 | unknown gene | -
rxn00265_c0: citrate oxaloacetate lyase forming acetate from the pro S carboxymethyl group of citrate | Citrate => Acetate + Oxaloacetate | cytosol_0 | 4.1.3.6 | Latilactobacillus_curvatus_ELA204098__testmultiplegenomes.RAST.CDS.496 or Latilactobacillus_curvatus_ELA204098__testmultiplegenomes.RAST.CDS.497 or Latilactobacillus_curvatus_ELA204098__testmultiplegenomes.RAST.CDS.495 | -
rxn01241_c0: Dihydrolipoamide:NAD+ oxidoreductase | NAD + Dihydrolipoamide <=> NADH + H+ + Lipoamide | cytosol_0 | 1.8.1.4 | Latilactobacillus_curvatus_ELA204098__testmultiplegenomes.RAST.CDS.1049 | -
rxn05759_c0: hydrogen ferredoxin oxidoreductase | 2 H+ + 2 Reducedferredoxin <=> 2 Oxidizedferredoxin + H2 | cytosol_0 | 1.12.7.2, 1.12.99.- | (Latilactobacillus_curvatus_ELA204098__testmultiplegenomes.RAST.CDS.1539 or Latilactobacillus_curvatus_ELA204098__testmultiplegenomes.RAST.CDS.556) or Latilactobacillus_curvatus_ELA204098__testmultiplegenomes.RAST.CDS.115 or Latilactobacillus_curvatus_ELA204098__testmultiplegenomes.RAST.CDS.116 | -
rxn13783_c0: DNA replication | => DNA replication | cytosol_0 | - | Latilactobacillus_curvatus_ELA204098__testmultiplegenomes.RAST.CDS.1240 or (Latilactobacillus_curvatus_ELA204098__testmultiplegenomes.RAST.CDS.524 and Latilactobacillus_curvatus_ELA204098__testmultiplegenomes.RAST.CDS.954 and Latilactobacillus_curvatus_ELA204098__testmultiplegenomes.RAST.CDS.701 and Latilactobacillus_curvatus_ELA204098__testmultiplegenomes.RAST.CDS.960 and Latilactobacillus_curvatus_ELA204098__testmultiplegenomes.RAST.CDS.1644 and Latilactobacillus_curvatus_ELA204098__testmultiplegenomes.RAST.CDS.1647 and Latilactobacillus_curvatus_ELA204098__testmultiplegenomes.RAST.CDS.1648 and Latilactobacillus_curvatus_ELA204098__testmultiplegenomes.RAST.CDS.57 and Latilactobacillus_curvatus_ELA204098__testmultiplegenomes.RAST.CDS.46 and Latilactobacillus_curvatus_ELA204098__testmultiplegenomes.RAST.CDS.80 and Latilactobacillus_curvatus_ELA204098__testmultiplegenomes.RAST.CDS.1063 and Latilactobacillus_curvatus_ELA204098__testmultiplegenomes.RAST.CDS.1650 and Latilactobacillus_curvatus_ELA204098__testmultiplegenomes.RAST.CDS.504 and Latilactobacillus_curvatus_ELA204098__testmultiplegenomes.RAST.CDS.1643 and Latilactobacillus_curvatus_ELA204098__testmultiplegenomes.RAST.CDS.38 and Latilactobacillus_curvatus_ELA204098__testmultiplegenomes.RAST.CDS.47) or Latilactobacillus_curvatus_ELA204098__testmultiplegenomes.RAST.CDS.1732 | -
bio1: GramNegativeBiomass auto biomass | 0.179456 L-Serine + 0.00280616 Ca2+ + 0.352233 L-Valine + 0.00280616 CoA + 0.0250106 core oligosaccharide lipid A + 0.0472019 L-Tryptophan + 0.00280616 TPP + 0.154519 L-Phenylalanine + 0.00280616 fe3 + 0.00280616 Menaquinone 8 + 0.00280616 NADP + 0.219088 L-Glutamine + 0.0311453 Stearoylcardiolipin (B. subtilis) + 0.127801 L-Methionine + 0.0792636 L-Histidine + 0.00280616 2-Demethylmenaquinone 8 + 0.00280616 Zn2+ + 0.0250106 Peptidoglycan polymer (n subunits) + 40.1102 ATP + 0.00280616 Mn2+ + 0.200831 L-Asparagine + 0.246697 L-Arginine + 0.211073 L-Threonine + 0.0841036 CTP + 0.00280616 Cl- + 0.0185214 dATP + 0.0908319 UTP + 0.0311453 phosphatidylethanolamine dioctadecanoyl + 0.00280616 Pyridoxal phosphate + 0.00280616 Spermidine + 0.0761465 L-Cysteine + 0.200831 L-Aspartate + 0.00280616 Heme + 0.00280616 S-Adenosyl-L-methionine + 0.0250106 Bactoprenyl diphosphate + 0.00280616 K+ + 35.5403 H2O + 0.00280616 ACP + Protein biosynthesis + 0.0135225 dCTP + 0.00280616 Ubiquinone-8 + 0.285438 L-Lysine + 0.00280616 Tetrahydrofolate + 0.00280616 Sulfate + 0.00280616 Mg + 0.00280616 Calomide + 0.0185214 TTP + 0.00280616 Putrescine + 0.0135225 dGTP + 0.50987 Glycine + 0.00280616 NAD + 0.00280616 Riboflavin + 0.219088 L-Glutamate + DNA replication + 0.120677 L-Tyrosine + 0.00280616 Fe2+ + 0.00280616 Siroheme + 0.375389 L-Leucine + 0.241799 L-Isoleucine + 0.00280616 GSH + 0.00280616 FAD + 0.00280616 Cu2+ + RNA transcription + 0.00280616 5-Methyltetrahydrofolate + 0.00280616 BIOT + 0.427934 L-Alanine + 0.00280616 Co2+ + 0.0311453 Phosphatidylglycerol dioctadecanoyl + 0.00280616 10-Formyltetrahydrofolate + 0.00280616 UDP-N-acetylglucosamine + 0.135407 GTP + 0.184355 L-Proline + 0.00280616 FMN => 0.00280616 apo-ACP + 0.484606 PPi + 0.00280616 Cobinamide + 40 H+ + 0.00280616 Dimethylbenzimidazole + Biomass + 40 ADP + 0.0250106 Peptidoglycan polymer (n-1 subunits) + 39.9972 Phosphate | cytosol_0 | - | - | -
rxn10199_c0: Peptidoglycan subunit synthesis | Undecaprenyl-diphospho-N-acetylmuramoyl--N-acetylglucosamine-L-ala-D-glu-meso-2-6-diaminopimeloyl-D-ala-D-ala + Peptidoglycan polymer (n-1 subunits) <=> Bactoprenyl diphosphate + Peptidoglycan polymer (n subunits) | cytosol_0 | - | Latilactobacillus_curvatus_ELA204098__testmultiplegenomes.RAST.CDS.417 or Latilactobacillus_curvatus_ELA204098__testmultiplegenomes.RAST.CDS.151 or Latilactobacillus_curvatus_ELA204098__testmultiplegenomes.RAST.CDS.1564 | -
rxn12637_c0: aminopeptidase | H2O + gly-asp-L <=> Glycine + L-Aspartate | cytosol_0 | 3.4.13.18 | Latilactobacillus_curvatus_ELA204098__testmultiplegenomes.RAST.CDS.1705 | -
rxn12846_c0: Gly-Phe aminopeptidase | H2O + Gly-Phe <=> Glycine + L-Phenylalanine | cytosol_0 | 3.4.11.2 | Latilactobacillus_curvatus_ELA204098__testmultiplegenomes.RAST.CDS.1705 | -
rxn12641_c0: aminopeptidase | H2O + L-alanylglycine <=> Glycine + L-Alanine | cytosol_0 | 3.4.13.18 | Latilactobacillus_curvatus_ELA204098__testmultiplegenomes.RAST.CDS.1705 | -
rxn12847_c0: Gly-Try aminopeptidase | H2O + Gly-Tyr <=> Glycine + L-Tyrosine | cytosol_0 | 3.4.11.2 | Latilactobacillus_curvatus_ELA204098__testmultiplegenomes.RAST.CDS.1705 | -
rxn12646_c0: aminopeptidase | H2O + Gly-Gln <=> Glycine + L-Glutamine | cytosol_0 | 3.4.13.18 | Latilactobacillus_curvatus_ELA204098__testmultiplegenomes.RAST.CDS.1705 | -
rxn12844_c0: Gly-Cys aminopeptidase | H2O + Gly-Cys <=> Glycine + L-Cysteine | cytosol_0 | 3.4.11.2 | Latilactobacillus_curvatus_ELA204098__testmultiplegenomes.RAST.CDS.1705 | -
rxn12634_c0: methionyl aminopeptidase | H2O + gly-glu-L <=> L-Glutamate + Glycine | cytosol_0 | - | Latilactobacillus_curvatus_ELA204098__testmultiplegenomes.RAST.CDS.1705 | -
rxn01210_c0: 10-Formyltetrahydrofolate:L-glutamate ligase (ADP-forming) | ATP + L-Glutamate + 10-Formyltetrahydrofolate => ADP + Phosphate + H+ + 10-Formyl-THF-L-glutamate | cytosol_0 | 6.3.2.12, 6.3.2.17 | Latilactobacillus_curvatus_ELA204098__testmultiplegenomes.RAST.CDS.1331 and Latilactobacillus_curvatus_ELA204098__testmultiplegenomes.RAST.CDS.1331 | -
rxn12640_c0: methionyl aminopeptidase | H2O + ala-L-glu-L <=> L-Glutamate + L-Alanine | cytosol_0 | - | Latilactobacillus_curvatus_ELA204098__testmultiplegenomes.RAST.CDS.1705 | -
rxn12644_c0: methionyl aminopeptidase | H2O + ala-L-Thr-L <=> L-Alanine + L-Threonine | cytosol_0 | - | Latilactobacillus_curvatus_ELA204098__testmultiplegenomes.RAST.CDS.1705 | -
rxn12639_c0: aminopeptidase | H2O + Ala-Gln <=> L-Alanine + L-Glutamine | cytosol_0 | 3.4.13.18 | Latilactobacillus_curvatus_ELA204098__testmultiplegenomes.RAST.CDS.1705 | -
rxn12633_c0: aminopeptidase | H2O + ala-L-asp-L <=> L-Alanine + L-Aspartate | cytosol_0 | 3.4.13.18 | Latilactobacillus_curvatus_ELA204098__testmultiplegenomes.RAST.CDS.1705 | -
rxn12642_c0: aminopeptidase | H2O + Ala-His <=> L-Alanine + L-Histidine | cytosol_0 | 3.4.13.18 | Latilactobacillus_curvatus_ELA204098__testmultiplegenomes.RAST.CDS.1705 | -
rxn12636_c0: methionyl aminopeptidase | H2O + H+ + met-L-ala-L <=> L-Alanine + L-Methionine | cytosol_0 | - | Latilactobacillus_curvatus_ELA204098__testmultiplegenomes.RAST.CDS.1705 | -
rxn07439_c0: L methionine thioredoxin disulfide S oxidoreductase L methionine R S oxide forming | H2O + L-Methionine + trdox <=> trdrd + L-Methionine (R)-S-oxide | cytosol_0 | 1.8.4.14 | Latilactobacillus_curvatus_ELA204098__testmultiplegenomes.RAST.CDS.1351 | -
rxn07438_c0: peptide-methionine:thioredoxin-disulfide S-oxidoreductase | H2O + trdox + Peptide-L-methionine <=> trdrd + Peptide-L-methionine (R)-S-oxide | cytosol_0 | 1.8.4.12 | Latilactobacillus_curvatus_ELA204098__testmultiplegenomes.RAST.CDS.1316 | -
rxn12635_c0: aminopeptidase | H2O + Gly-Met <=> Glycine + L-Methionine | cytosol_0 | 3.4.13.18 | Latilactobacillus_curvatus_ELA204098__testmultiplegenomes.RAST.CDS.1705 | -
rxn12845_c0: Gly-Leu aminopeptidase | H2O + Gly-Leu <=> Glycine + L-Leucine | cytosol_0 | 3.4.11.2 | Latilactobacillus_curvatus_ELA204098__testmultiplegenomes.RAST.CDS.1705 | -
rxn12645_c0: methionyl aminopeptidase | H2O + gly-asn-L <=> Glycine + L-Asparagine | cytosol_0 | - | Latilactobacillus_curvatus_ELA204098__testmultiplegenomes.RAST.CDS.1705 | -
rxn08807_c0: Lysophospholipase L1 (2-acylglycerophosphoethanolamine, n-C16:1) (periplasm) | H2O + 1-Acyl-sn-glycero-3-phosphoethanolamine hexadec-9-enoyl <=> H+ + Glycerophosphoethanolamine + hexadecenoate | cytosol_0 | 3.1.1.5 | Latilactobacillus_curvatus_ELA204098__testmultiplegenomes.RAST.CDS.1833 or Latilactobacillus_curvatus_ELA204098__testmultiplegenomes.RAST.CDS.1834 | -
rxn08838_c0: Lysophospholipase L2 (2-acylglycerophosphoethanolamine, n-C12:0) | H2O + 2-Acyl-sn-glycero-3-phosphoethanolamine dodecanoyl <=> H+ + Glycerophosphoethanolamine + ddca | cytosol_0 | 3.1.1.5 | Latilactobacillus_curvatus_ELA204098__testmultiplegenomes.RAST.CDS.1833 or Latilactobacillus_curvatus_ELA204098__testmultiplegenomes.RAST.CDS.1834 | -
rxn08841_c0: Lysophospholipase L2 (2-acylglycerophosphoethanolamine, n-C16:0) | H2O + 2-Acyl-sn-glycero-3-phosphoethanolamine (n-C16:0) <=> H+ + Palmitate + Glycerophosphoethanolamine | cytosol_0 | 3.1.1.5 | Latilactobacillus_curvatus_ELA204098__testmultiplegenomes.RAST.CDS.1833 or Latilactobacillus_curvatus_ELA204098__testmultiplegenomes.RAST.CDS.1834 | -
rxn08799_c0: Lysophospholipase L1 (2-acylglycerophosphotidate, n-C16:0) (periplasm) | H2O + 1-hexadecanoyl-sn-glycerol 3-phosphate <=> 2 H+ + Glycerol-3-phosphate + Palmitate | cytosol_0 | 3.1.1.5 | Latilactobacillus_curvatus_ELA204098__testmultiplegenomes.RAST.CDS.1834 or Latilactobacillus_curvatus_ELA204098__testmultiplegenomes.RAST.CDS.1833 | -
rxn08557_c0: glycerol-3-phosphate dehydrogenase (menaquinone-8) | Glycerol-3-phosphate + Menaquinone 8 => Glycerone-phosphate + Menaquinol 8 | cytosol_0 | 1.1.99.5 | Latilactobacillus_curvatus_ELA204098__testmultiplegenomes.RAST.CDS.559 | -
rxn10262_c0: isopentadecanoyl-CDPdiacylglycerol:sn-glycerol-3-phosphate 3-phosphatidyltransferase | Glycerol-3-phosphate + CDP-1,2-diisopentadecanoylglycerol <=> CMP + Diisopentadecanoylphosphatidylglycerophosphate | cytosol_0 | 2.7.8.5 | Latilactobacillus_curvatus_ELA204098__testmultiplegenomes.RAST.CDS.329 | -
rxn08817_c0: Lysophospholipase L2 (2-acylglycerophosphotidate, n-C12:0) | H2O + 2-dodecanoyl-sn-glycerol 3-phosphate <=> 2 H+ + Glycerol-3-phosphate + ddca | cytosol_0 | 3.1.1.5 | Latilactobacillus_curvatus_ELA204098__testmultiplegenomes.RAST.CDS.1834 or Latilactobacillus_curvatus_ELA204098__testmultiplegenomes.RAST.CDS.1833 | -
rxn08796_c0: Lysophospholipase L1 (2-acylglycerophosphotidate, n-C12:0) (periplasm) | H2O + 1-dodecanoyl-sn-glycerol 3-phosphate <=> H+ + Glycerol-3-phosphate + ddca | cytosol_0 | 3.1.1.5 | Latilactobacillus_curvatus_ELA204098__testmultiplegenomes.RAST.CDS.1834 or Latilactobacillus_curvatus_ELA204098__testmultiplegenomes.RAST.CDS.1833 | -
rxn08823_c0: Lysophospholipase L2 (2-acylglycerophosphotidate, n-C18:1) | H2O + 2-octadec-11-enoyl-sn-glycerol 3-phosphate <=> 2 H+ + Glycerol-3-phosphate + octadecenoate | cytosol_0 | 3.1.1.5 | Latilactobacillus_curvatus_ELA204098__testmultiplegenomes.RAST.CDS.1833 or Latilactobacillus_curvatus_ELA204098__testmultiplegenomes.RAST.CDS.1834 | -
rxn08802_c0: Lysophospholipase L1 (2-acylglycerophosphotidate, n-C18:1) (periplasm) | H2O + 1-octadec-11-enoyl-sn-glycerol 3-phosphate <=> 2 H+ + Glycerol-3-phosphate + octadecenoate | cytosol_0 | 3.1.1.5 | Latilactobacillus_curvatus_ELA204098__testmultiplegenomes.RAST.CDS.1833 or Latilactobacillus_curvatus_ELA204098__testmultiplegenomes.RAST.CDS.1834 | -
rxn10263_c0: anteisopentadecanoyl-CDPdiacylglycerol:sn-glycerol-3-phosphate 3-phosphatidyltransferase | Glycerol-3-phosphate + CDP-1,2-dianteisopentadecanoylglycerol <=> CMP + Dianteisopentadecanoylphosphatidylglycerophosphate | cytosol_0 | 2.7.8.5 | Latilactobacillus_curvatus_ELA204098__testmultiplegenomes.RAST.CDS.329 | -
rxn09111_c0: Phosphatidylglycerol synthase (n-C16:0) | Glycerol-3-phosphate + CDP-1,2-dihexadecanoylglycerol <=> CMP + Phosphatidylglycerophosphate dihexadecanoyl | cytosol_0 | 2.7.8.5 | Latilactobacillus_curvatus_ELA204098__testmultiplegenomes.RAST.CDS.329 | -
rxn09114_c0: Phosphatidylglycerol synthase (n-C18:1) | Glycerol-3-phosphate + CDP-1,2-dioctadec-11-enoylglycerol <=> CMP + Phosphatidylglycerophosphate dioctadec-11-enoyl | cytosol_0 | 2.7.8.5 | Latilactobacillus_curvatus_ELA204098__testmultiplegenomes.RAST.CDS.329 | -
rxn08822_c0: Lysophospholipase L2 (2-acylglycerophosphotidate, n-C18:0) | H2O + 2-octadecanoyl-sn-glycerol 3-phosphate <=> 2 H+ + Glycerol-3-phosphate + ocdca | cytosol_0 | 3.1.1.5 | Latilactobacillus_curvatus_ELA204098__testmultiplegenomes.RAST.CDS.1834 or Latilactobacillus_curvatus_ELA204098__testmultiplegenomes.RAST.CDS.1833 | -
rxn08801_c0: Lysophospholipase L1 (2-acylglycerophosphotidate, n-C18:0) (periplasm) | H2O + 1-octadecanoyl-sn-glycerol 3-phosphate <=> H+ + Glycerol-3-phosphate + ocdca | cytosol_0 | 3.1.1.5 | Latilactobacillus_curvatus_ELA204098__testmultiplegenomes.RAST.CDS.1833 or Latilactobacillus_curvatus_ELA204098__testmultiplegenomes.RAST.CDS.1834 | -
rxn10264_c0: isohexadecanoyl-CDPdiacylglycerol:sn-glycerol-3-phosphate 3-phosphatidyltransferase | Glycerol-3-phosphate + CDP-1,2-diisohexadecanoylglycerol <=> CMP + Diisohexadecanoylphosphatidylglycerophosphate | cytosol_0 | 2.7.8.5 | Latilactobacillus_curvatus_ELA204098__testmultiplegenomes.RAST.CDS.329 | -
rxn08821_c0: Lysophospholipase L2 (2-acylglycerophosphotidate, n-C16:1) | H2O + 2-hexadec-9-enoyl-sn-glycerol 3-phosphate <=> 2 H+ + Glycerol-3-phosphate + hexadecenoate | cytosol_0 | 3.1.1.5 | Latilactobacillus_curvatus_ELA204098__testmultiplegenomes.RAST.CDS.1834 or Latilactobacillus_curvatus_ELA204098__testmultiplegenomes.RAST.CDS.1833 | -
rxn08546_c0: glycerol-3-phosphate acyltransferase (C12:0) | Glycerol-3-phosphate + Dodecanoyl-ACP => ACP + 1-dodecanoyl-sn-glycerol 3-phosphate | cytosol_0 | 2.3.1.15 | Latilactobacillus_curvatus_ELA204098__testmultiplegenomes.RAST.CDS.511 | -
rxn05459_c0: stearyl-ACP:[acyl-carrier-protein] transferase | CoA + H+ + Octodecanoyl-ACP <=> strcoa + ACP | cytosol_0 | 2.3.1.3 | Latilactobacillus_curvatus_ELA204098__testmultiplegenomes.RAST.CDS.951 | -
rxn08017_c0: acyl-[acyl-carrier-protein] synthetase  (n-C16:1) | ATP + ACP + hexadecenoate => PPi + AMP + 2 H+ + Hexadecenoyl-ACP | cytosol_0 | 6.2.1.20 | Latilactobacillus_curvatus_ELA204098__testmultiplegenomes.RAST.CDS.511 | -
rxn08020_c0: laurate acyl carrier protein ligase | ATP + ddca + ACP => PPi + AMP + H+ + Dodecanoyl-ACP | cytosol_0 | 6.2.1.20 | Latilactobacillus_curvatus_ELA204098__testmultiplegenomes.RAST.CDS.511 | -
rxn10100_c0: 3-hydroxy-myristoyl-ACP synthesis | Malonyl-acyl-carrierprotein- + Dodecanoyl-ACP + NADPH => ACP + NADP + CO2 + HMA | cytosol_0 | - | unknown gene | -
rxn08015_c0: acyl-[acyl-carrier-protein] synthetase  (n-C14:1) | ATP + ACP + tetradecenoate => PPi + AMP + 2 H+ + Tetradecenoyl-ACP | cytosol_0 | 6.2.1.20 | Latilactobacillus_curvatus_ELA204098__testmultiplegenomes.RAST.CDS.511 | -
rxn08548_c0: glycerol-3-phosphate acyltransferase (C14:1) | 2 H+ + Glycerol-3-phosphate + Tetradecenoyl-ACP => ACP + 1-tetradec-7-enoyl-sn-glycerol 3-phosphate | cytosol_0 | 2.3.1.15 | Latilactobacillus_curvatus_ELA204098__testmultiplegenomes.RAST.CDS.511 | -
rxn08014_c0: myristate acyl carrier protein ligase | ACP + ATP + Myristic acid => PPi + Myristoyl-ACP + H+ + AMP | cytosol_0 | 6.2.1.20 | unknown gene | -
rxn08798_c0: Lysophospholipase L1 (2-acylglycerophosphotidate, n-C14:1) (periplasm) | H2O + 1-tetradec-7-enoyl-sn-glycerol 3-phosphate => 2 H+ + Glycerol-3-phosphate + tetradecenoate | cytosol_0 | 3.1.1.5 | Latilactobacillus_curvatus_ELA204098__testmultiplegenomes.RAST.CDS.1834 or Latilactobacillus_curvatus_ELA204098__testmultiplegenomes.RAST.CDS.1833 | -
rxn09113_c0: Phosphatidylglycerol synthase (n-C18:0) | Glycerol-3-phosphate + CDP-1,2-dioctadecanoylglycerol <=> CMP + Phosphatidylglycerophosphate dioctadecanoyl | cytosol_0 | 2.7.8.5 | Latilactobacillus_curvatus_ELA204098__testmultiplegenomes.RAST.CDS.329 | -
rxn09106_c0: phosphatidylglycerol phosphate phosphatase (n-C18:0) | Phosphatidylglycerophosphate dioctadecanoyl + H2O => Phosphatidylglycerol dioctadecanoyl + H+ + Phosphate | cytosol_0 | 3.1.3.27 | unknown gene | -
rxn10336_c0: stearoyl-cardiolipin synthase | 2 Phosphatidylglycerol dioctadecanoyl => Glycerol + Stearoylcardiolipin (B. subtilis) | cytosol_0 | - | unknown gene | -
rxn08820_c0: Lysophospholipase L2 (2-acylglycerophosphotidate, n-C16:0) | H2O + 2-hexadecanoyl-sn-glycerol 3-phosphate <=> 2 H+ + Glycerol-3-phosphate + Palmitate | cytosol_0 | 3.1.1.5 | Latilactobacillus_curvatus_ELA204098__testmultiplegenomes.RAST.CDS.1833 or Latilactobacillus_curvatus_ELA204098__testmultiplegenomes.RAST.CDS.1834 | -
rxn09110_c0: Phosphatidylglycerol synthase (n-C14:1) | Glycerol-3-phosphate + CDP-1,2-ditetradec-7-enoylglycerol <=> CMP + Phosphatidylglycerophosphate ditetradec-7-enoyl | cytosol_0 | 2.7.8.5 | Latilactobacillus_curvatus_ELA204098__testmultiplegenomes.RAST.CDS.329 | -
rxn08818_c0: Lysophospholipase L2 (2-acylglycerophosphotidate, n-C14:0) | H2O + 2-tetradecanoyl-sn-glycerol 3-phosphate <=> 2 H+ + Glycerol-3-phosphate + Myristic acid | cytosol_0 | 3.1.1.5 | Latilactobacillus_curvatus_ELA204098__testmultiplegenomes.RAST.CDS.1834 or Latilactobacillus_curvatus_ELA204098__testmultiplegenomes.RAST.CDS.1833 | -
rxn08668_c0: Glycerophosphodiester phosphodiesterase (Glycerophosphoserine) | H2O + Glycerophosphoserine <=> L-Serine + H+ + Glycerol-3-phosphate | cytosol_0 | 3.1.4.46 | Latilactobacillus_curvatus_ELA204098__testmultiplegenomes.RAST.CDS.403 or Latilactobacillus_curvatus_ELA204098__testmultiplegenomes.RAST.CDS.1573 or Latilactobacillus_curvatus_ELA204098__testmultiplegenomes.RAST.CDS.180 | -
rxn09210_c0: Phosphatidylserine syntase (n-C18:0) | L-Serine + CDP-1,2-dioctadecanoylglycerol => 2 H+ + phosphatidylserine dioctadecanoyl + CMP | cytosol_0 | 2.7.8.8 | unknown gene | -
rxn09202_c0: Phosphatidylserine decarboxylase (n-C18:0) | 2 H+ + phosphatidylserine dioctadecanoyl => phosphatidylethanolamine dioctadecanoyl + CO2 | cytosol_0 | 4.1.1.65 | unknown gene | -
rxn10260_c0: anteisoheptadecanoyl-CDPdiacylglycerol:sn-glycerol-3-phosphate 3-phosphatidyltransferase | Glycerol-3-phosphate + CDP-1,2-dianteisoheptadecanoylglycerol <=> CMP + Dianteisoheptadecanoylphosphatidylglycerophosphate | cytosol_0 | 2.7.8.5 | Latilactobacillus_curvatus_ELA204098__testmultiplegenomes.RAST.CDS.329 | -
rxn09109_c0: Phosphatidylglycerol synthase (n-C14:0) | Glycerol-3-phosphate + CDP-1,2-ditetradecanoylglycerol <=> CMP + Phosphatidylglycerophosphate ditetradecanoyl | cytosol_0 | 2.7.8.5 | Latilactobacillus_curvatus_ELA204098__testmultiplegenomes.RAST.CDS.329 | -
rxn10259_c0: isoheptadecanoyl-CDPdiacylglycerol:sn-glycerol-3-phosphate 3-phosphatidyltransferase | Glycerol-3-phosphate + CDP-1,2-diisoheptadecanoylglycerol <=> CMP + Diisoheptadecanoylphosphatidylglycerophosphate | cytosol_0 | 2.7.8.5 | Latilactobacillus_curvatus_ELA204098__testmultiplegenomes.RAST.CDS.329 | -
rxn08549_c0: glycerol-3-phosphate acyltransferase (C16:0) | 2 H+ + Glycerol-3-phosphate + Palmitoyl-ACP => ACP + 1-hexadecanoyl-sn-glycerol 3-phosphate | cytosol_0 | 2.3.1.15 | Latilactobacillus_curvatus_ELA204098__testmultiplegenomes.RAST.CDS.511 | -
rxn08800_c0: Lysophospholipase L1 (2-acylglycerophosphotidate, n-C16:1) (periplasm) | H2O + 1-hexadec-9-enoyl-sn-glycerol 3-phosphate <=> 2 H+ + Glycerol-3-phosphate + hexadecenoate | cytosol_0 | 3.1.1.5 | Latilactobacillus_curvatus_ELA204098__testmultiplegenomes.RAST.CDS.1834 or Latilactobacillus_curvatus_ELA204098__testmultiplegenomes.RAST.CDS.1833 | -
rxn10261_c0: isotetradecanoyl-CDPdiacylglycerol:sn-glycerol-3-phosphate 3-phosphatidyltransferase | Glycerol-3-phosphate + CDP-1,2-diisotetradecanoylglycerol <=> CMP + Diisotetradecanoylphosphatidylglycerophosphate | cytosol_0 | 2.7.8.5 | Latilactobacillus_curvatus_ELA204098__testmultiplegenomes.RAST.CDS.329 | -
rxn08797_c0: Lysophospholipase L1 (2-acylglycerophosphotidate, n-C14:0) (periplasm) | H2O + 1-tetradecanoyl-sn-glycerol 3-phosphate <=> H+ + Glycerol-3-phosphate + Myristic acid | cytosol_0 | 3.1.1.5 | Latilactobacillus_curvatus_ELA204098__testmultiplegenomes.RAST.CDS.1833 or Latilactobacillus_curvatus_ELA204098__testmultiplegenomes.RAST.CDS.1834 | -
rxn09108_c0: Phosphatidylglycerol synthase (n-C12:0) | Glycerol-3-phosphate + CDP-1,2-didodecanoylglycerol <=> CMP + Phosphatidylglycerophosphate didodecanoyl | cytosol_0 | 2.7.8.5 | Latilactobacillus_curvatus_ELA204098__testmultiplegenomes.RAST.CDS.329 | -
rxn09112_c0: Phosphatidylglycerol synthase (n-C16:1) | Glycerol-3-phosphate + CDP-1,2-dihexadec-9-enoylglycerol <=> CMP + Phosphatidylglycerophosphate dihexadec-9-enoyl | cytosol_0 | 2.7.8.5 | Latilactobacillus_curvatus_ELA204098__testmultiplegenomes.RAST.CDS.329 | -
rxn08839_c0: Lysophospholipase L2 (2-acylglycerophosphoethanolamine, n-C14:0) | H2O + 2-Acyl-sn-glycero-3-phosphoethanolamine tetradecanoyl <=> H+ + Glycerophosphoethanolamine + Myristic acid | cytosol_0 | 3.1.1.5 | Latilactobacillus_curvatus_ELA204098__testmultiplegenomes.RAST.CDS.1833 or Latilactobacillus_curvatus_ELA204098__testmultiplegenomes.RAST.CDS.1834 | -
rxn08844_c0: Lysophospholipase L2 (2-acylglycerophosphoethanolamine, n-C18:1) | H2O + 2-Acyl-sn-glycero-3-phosphoethanolamine octadec-11-enoyl <=> H+ + Glycerophosphoethanolamine + octadecenoate | cytosol_0 | 3.1.1.5 | Latilactobacillus_curvatus_ELA204098__testmultiplegenomes.RAST.CDS.1834 or Latilactobacillus_curvatus_ELA204098__testmultiplegenomes.RAST.CDS.1833 | -
rxn08843_c0: Lysophospholipase L2 (2-acylglycerophosphoethanolamine, n-C18:0) | H2O + 2-Acyl-sn-glycero-3-phosphoethanolamine (n-C18:0) <=> H+ + Glycerophosphoethanolamine + ocdca | cytosol_0 | 3.1.1.5 | Latilactobacillus_curvatus_ELA204098__testmultiplegenomes.RAST.CDS.1833 or Latilactobacillus_curvatus_ELA204098__testmultiplegenomes.RAST.CDS.1834 | -
rxn08804_c0: Lysophospholipase L1 (2-acylglycerophosphoethanolamine, n-C14:0) (periplasm) | H2O + 1-Acyl-sn-glycero-3-phosphoethanolamine tetradecanoyl <=> H+ + Glycerophosphoethanolamine + Myristic acid | cytosol_0 | 3.1.1.5 | Latilactobacillus_curvatus_ELA204098__testmultiplegenomes.RAST.CDS.1833 or Latilactobacillus_curvatus_ELA204098__testmultiplegenomes.RAST.CDS.1834 | -
rxn08803_c0: Lysophospholipase L1 (2-acylglycerophosphoethanolamine, n-C12:0) (periplasm) | H2O + 1-Acyl-sn-glycero-3-phosphoethanolamine dodecanoyl <=> H+ + Glycerophosphoethanolamine + ddca | cytosol_0 | 3.1.1.5 | Latilactobacillus_curvatus_ELA204098__testmultiplegenomes.RAST.CDS.1833 or Latilactobacillus_curvatus_ELA204098__testmultiplegenomes.RAST.CDS.1834 | -
rxn08806_c0: Lysophospholipase L1 (2-acylglycerophosphoethanolamine, n-C16:0) (periplasm) | H2O + 1-Acyl-sn-glycero-3-phosphoethanolamine hexadecanoyl <=> H+ + Palmitate + Glycerophosphoethanolamine | cytosol_0 | 3.1.1.5 | Latilactobacillus_curvatus_ELA204098__testmultiplegenomes.RAST.CDS.1834 or Latilactobacillus_curvatus_ELA204098__testmultiplegenomes.RAST.CDS.1833 | -
rxn08813_c0: Lysophospholipase L1 (2-acylglycerophosphoglycerol, n-C16:0) (periplasm) | H2O + 1-Acyl-sn-glycero-3-phosphoglycerol hexadecanoyl <=> H+ + Palmitate + Glycerophosphoglycerol | cytosol_0 | 3.1.1.5 | Latilactobacillus_curvatus_ELA204098__testmultiplegenomes.RAST.CDS.1834 or Latilactobacillus_curvatus_ELA204098__testmultiplegenomes.RAST.CDS.1833 | -
rxn08848_c0: Lysophospholipase L2 (2-acylglycerophosphoglycerol, n-C16:0) | H2O + 2-Acyl-sn-glycero-3-phosphoglycerol hexadecanoyl <=> H+ + Palmitate + Glycerophosphoglycerol | cytosol_0 | 3.1.1.5 | Latilactobacillus_curvatus_ELA204098__testmultiplegenomes.RAST.CDS.1833 or Latilactobacillus_curvatus_ELA204098__testmultiplegenomes.RAST.CDS.1834 | -
rxn08669_c0: Glycerophosphodiester phosphodiesterase (Glycerophosphoglycerol) | H2O + Glycerophosphoglycerol => H+ + Glycerol-3-phosphate + Glycerol | cytosol_0 | 3.1.4.46 | Latilactobacillus_curvatus_ELA204098__testmultiplegenomes.RAST.CDS.1573 or Latilactobacillus_curvatus_ELA204098__testmultiplegenomes.RAST.CDS.180 or Latilactobacillus_curvatus_ELA204098__testmultiplegenomes.RAST.CDS.403 | -
rxn08814_c0: Lysophospholipase L1 (2-acylglycerophosphoglycerol, n-C16:1) (periplasm) | H2O + 1-Acyl-sn-glycero-3-phosphoglycerol hexadec-9-enoyl <=> H+ + Glycerophosphoglycerol + hexadecenoate | cytosol_0 | 3.1.1.5 | Latilactobacillus_curvatus_ELA204098__testmultiplegenomes.RAST.CDS.1834 or Latilactobacillus_curvatus_ELA204098__testmultiplegenomes.RAST.CDS.1833 | -
rxn08845_c0: Lysophospholipase L2 (2-acylglycerophosphoglycerol, n-C12:0) | H2O + 2-Acyl-sn-glycero-3-phosphoglycerol dodecanoyl <=> H+ + ddca + Glycerophosphoglycerol | cytosol_0 | 3.1.1.5 | Latilactobacillus_curvatus_ELA204098__testmultiplegenomes.RAST.CDS.1834 or Latilactobacillus_curvatus_ELA204098__testmultiplegenomes.RAST.CDS.1833 | -
rxn08810_c0: Lysophospholipase L1 (2-acylglycerophosphoglycerol, n-C12:0) (periplasm) | H2O + 1-Acyl-sn-glycero-3-phosphoglycerol dodecanoyl <=> H+ + ddca + Glycerophosphoglycerol | cytosol_0 | 3.1.1.5 | Latilactobacillus_curvatus_ELA204098__testmultiplegenomes.RAST.CDS.1834 or Latilactobacillus_curvatus_ELA204098__testmultiplegenomes.RAST.CDS.1833 | -
rxn08815_c0: Lysophospholipase L1 (2-acylglycerophosphoglycerol, n-C18:0) (periplasm) | H2O + 1-Acyl-sn-glycero-3-phosphoglycerol octadecanoyl <=> H+ + ocdca + Glycerophosphoglycerol | cytosol_0 | 3.1.1.5 | Latilactobacillus_curvatus_ELA204098__testmultiplegenomes.RAST.CDS.1834 or Latilactobacillus_curvatus_ELA204098__testmultiplegenomes.RAST.CDS.1833 | -
rxn08850_c0: Lysophospholipase L2 (2-acylglycerophosphoglycerol, n-C18:0) | H2O + 2-Acyl-sn-glycero-3-phosphoglycerol octadecanoyl <=> H+ + ocdca + Glycerophosphoglycerol | cytosol_0 | 3.1.1.5 | Latilactobacillus_curvatus_ELA204098__testmultiplegenomes.RAST.CDS.1833 or Latilactobacillus_curvatus_ELA204098__testmultiplegenomes.RAST.CDS.1834 | -
rxn08812_c0: Lysophospholipase L1 (2-acylglycerophosphoglycerol, n-C14:1) (periplasm) | H2O + 1-Acyl-sn-glycero-3-phosphoglycerol tetradec-7-enoyl <=> H+ + Glycerophosphoglycerol + tetradecenoate | cytosol_0 | 3.1.1.5 | Latilactobacillus_curvatus_ELA204098__testmultiplegenomes.RAST.CDS.1834 or Latilactobacillus_curvatus_ELA204098__testmultiplegenomes.RAST.CDS.1833 | -
rxn08846_c0: Lysophospholipase L2 (2-acylglycerophosphoglycerol, n-C14:0) | H2O + 2-Acyl-sn-glycero-3-phosphoglycerol tetradecanoyl <=> H+ + Glycerophosphoglycerol + Myristic acid | cytosol_0 | 3.1.1.5 | Latilactobacillus_curvatus_ELA204098__testmultiplegenomes.RAST.CDS.1833 or Latilactobacillus_curvatus_ELA204098__testmultiplegenomes.RAST.CDS.1834 | -
rxn08851_c0: Lysophospholipase L2 (2-acylglycerophosphoglycerol, n-C18:1) | H2O + 2-Acyl-sn-glycero-3-phosphoglycerol octadec-11-enoyl <=> H+ + Glycerophosphoglycerol + octadecenoate | cytosol_0 | 3.1.1.5 | Latilactobacillus_curvatus_ELA204098__testmultiplegenomes.RAST.CDS.1834 or Latilactobacillus_curvatus_ELA204098__testmultiplegenomes.RAST.CDS.1833 | -
rxn08811_c0: Lysophospholipase L1 (2-acylglycerophosphoglycerol, n-C14:0) (periplasm) | H2O + 1-Acyl-sn-glycero-3-phosphoglycerol tetradecanoyl <=> H+ + Glycerophosphoglycerol + Myristic acid | cytosol_0 | 3.1.1.5 | Latilactobacillus_curvatus_ELA204098__testmultiplegenomes.RAST.CDS.1834 or Latilactobacillus_curvatus_ELA204098__testmultiplegenomes.RAST.CDS.1833 | -
rxn08816_c0: Lysophospholipase L1 (2-acylglycerophosphoglycerol, n-C18:1) (periplasm) | H2O + 1-Acyl-sn-glycero-3-phosphoglycerol octadec-11-enoyl <=> H+ + Glycerophosphoglycerol + octadecenoate | cytosol_0 | 3.1.1.5 | Latilactobacillus_curvatus_ELA204098__testmultiplegenomes.RAST.CDS.1834 or Latilactobacillus_curvatus_ELA204098__testmultiplegenomes.RAST.CDS.1833 | -
rxn08849_c0: Lysophospholipase L2 (2-acylglycerophosphoglycerol, n-C16:1) | H2O + 2-Acyl-sn-glycero-3-phosphoglycerol hexadec-9-enoyl <=> H+ + Glycerophosphoglycerol + hexadecenoate | cytosol_0 | 3.1.1.5 | Latilactobacillus_curvatus_ELA204098__testmultiplegenomes.RAST.CDS.1834 or Latilactobacillus_curvatus_ELA204098__testmultiplegenomes.RAST.CDS.1833 | -
rxn08842_c0: Lysophospholipase L2 (2-acylglycerophosphoethanolamine, n-C16:1) | H2O + 2-Acyl-sn-glycero-3-phosphoethanolamine hexadec-9-enoyl <=> H+ + Glycerophosphoethanolamine + hexadecenoate | cytosol_0 | 3.1.1.5 | Latilactobacillus_curvatus_ELA204098__testmultiplegenomes.RAST.CDS.1834 or Latilactobacillus_curvatus_ELA204098__testmultiplegenomes.RAST.CDS.1833 | -
rxn08805_c0: Lysophospholipase L1 (2-acylglycerophosphoethanolamine, n-C14:1) (periplasm) | H2O + 1-Acyl-sn-glycero-3-phosphoethanolamine tetradec-7-enoyl <=> H+ + Glycerophosphoethanolamine + tetradecenoate | cytosol_0 | 3.1.1.5 | Latilactobacillus_curvatus_ELA204098__testmultiplegenomes.RAST.CDS.1833 or Latilactobacillus_curvatus_ELA204098__testmultiplegenomes.RAST.CDS.1834 | -
rxn08296_c0: diacylglycerol kinase (n-C14:1) | ATP + 1,2-Diacyl-sn-glycerol ditetradec-7-enoyl => ADP + 1,2-ditetradec-7-enoyl-sn-glycerol 3-phosphate | cytosol_0 | 2.7.1.107 | Latilactobacillus_curvatus_ELA204098__testmultiplegenomes.RAST.CDS.1738 | -
rxn08308_c0: CDP-diacylglycerol synthetase (n-C14:1) | CTP + 1,2-ditetradec-7-enoyl-sn-glycerol 3-phosphate => PPi + H+ + CDP-1,2-ditetradec-7-enoylglycerol | cytosol_0 | 2.7.7.41 | Latilactobacillus_curvatus_ELA204098__testmultiplegenomes.RAST.CDS.1237 | -
rxn10254_c0: anteisoheptadecanoyl-Diacylglycerol kinase | ATP + 1,2-Dianteisoheptadecanoyl-sn-glycerol <=> ADP + 1,2-dianteisoheptadecanoyl-sn-glycerol 3-phosphate | cytosol_0 | 2.7.1.107 | Latilactobacillus_curvatus_ELA204098__testmultiplegenomes.RAST.CDS.1738 | -
rxn10221_c0: anteisoheptadecanoyl-phosphatidate cytidylyltransferase | CTP + 1,2-dianteisoheptadecanoyl-sn-glycerol 3-phosphate => PPi + H+ + CDP-1,2-dianteisoheptadecanoylglycerol | cytosol_0 | 2.7.7.41 | Latilactobacillus_curvatus_ELA204098__testmultiplegenomes.RAST.CDS.1237 | -
rxn03264_c0: ATP L selenomethione S adenosyltransferase | H2O + ATP + Selenomethionine => Phosphate + PPi + H+ + Se-Adenosylselenomethionine | cytosol_0 | 2.5.1.6 | Latilactobacillus_curvatus_ELA204098__testmultiplegenomes.RAST.CDS.312 | -
rxn10060_c0: NAD kinase (dTTP) | NAD + TTP => NADP + H+ + dTDP | cytosol_0 | 2.7.1.23 | Latilactobacillus_curvatus_ELA204098__testmultiplegenomes.RAST.CDS.1131 | -
rxn10307_c0: palmitoyl-lipoteichoic acid synthesis (n=24), linked, N-acetylglucosamine substituted | 24 UDP-N-acetylglucosamine + Palmitoyllipoteichoic acid (n=24), linked, unsubstituted <=> 24 UDP + Palmitoyllipoteichoic acid (n=24), linked, N-acetyl-D-glucosamine | cytosol_0 | 2.7.8.- | Latilactobacillus_curvatus_ELA204098__testmultiplegenomes.RAST.CDS.335 | -
rxn12638_c0: methionyl aminopeptidase | H2O + gly-pro-L => Glycine + L-Proline | cytosol_0 | - | Latilactobacillus_curvatus_ELA204098__testmultiplegenomes.RAST.CDS.1705 | -
rxn10256_c0: isopentadecanoyl-Diacylglycerol kinase | ATP + 1,2-Diisopentadecanoyl-sn-glycerol <=> ADP + 1,2-diisopentadecanoyl-sn-glycerol 3-phosphate | cytosol_0 | 2.7.1.107 | Latilactobacillus_curvatus_ELA204098__testmultiplegenomes.RAST.CDS.1738 | -
rxn10223_c0: isopentadecanoyl-phosphatidate cytidylyltransferase | CTP + 1,2-diisopentadecanoyl-sn-glycerol 3-phosphate => PPi + H+ + CDP-1,2-diisopentadecanoylglycerol | cytosol_0 | 2.7.7.41 | Latilactobacillus_curvatus_ELA204098__testmultiplegenomes.RAST.CDS.1237 | -
rxn10314_c0: anteisopentadecanoyl-lipoteichoic acid synthesis (n=24), linked, N-acetylglucosamine substituted | 24 UDP-N-acetylglucosamine + Anteisopentadecanoyllipoteichoic acid (n=24), linked, unsubstituted <=> 24 UDP + Anteisopentadecanoyllipoteichoic acid (n=24), linked, N-acetyl-D-glucosamine | cytosol_0 | 2.7.8.- | Latilactobacillus_curvatus_ELA204098__testmultiplegenomes.RAST.CDS.335 | -